Valine, leucine, and isoleucine metabolism in Yersinia enterocolitica subsp palearctica 556 8265
Subsystem of AGORA2 Yersinia enterocolitica subsp palearctica 556 8265, a genome-scale metabolic model of Yersinia enterocolitica subsp palearctica 556 8265, version 2.01. It holds 36 reactions and 40 genes.

reaction | equation | compartment | EC | gene rule | PMID
L-2-aminohexanedioate:L-cysteine:L-valine ligase (AMP-forming, valine-inverting) | L-2-aminoadipate(1-) + 3 ATP + L-cysteine + H2O + L-valine ⇌ 3 AMP + delta(L-2-Aminoadipyl)-L-cysteinyl-D-valine + 3 H+ + 3 Diphosphate | cytosol | - | WP_005157106.1 | -
(2S)-alpha-Leucine 2,3-aminomutase | L-leucine ⇌ (3R)-beta-Leucine | cytosol | - | YEPF_RS13475 or WP_005159262.1 | -
dihydroxy-acid dehydratase (2,3-dihydroxy-3-methylbutanoate) | (R)-2,3-Dihydroxy-3-methylbutanoate → 3-methyl-2-oxobutanoate + H2O | cytosol | 4.2.1.9 | 940287.3.988.peg | -
3-methyl-2-oxobutanoate synthase | 3-Carboxy-3-hydroxy-4-methylpentanoate + CoA + H+ ⇌ 3-methyl-2-oxobutanoate + Acetyl-CoA + H2O | cytosol | 2.3.3.13, 4.1.3.12 | 940287.3.1504.peg | -
Valine Transaminase | 2-Oxoglutarate + L-valine ⇌ 3-methyl-2-oxobutanoate + L-glutamate | cytosol | 2.6.1.42, 2.6.1.6 | 940287.3.986_18.peg | -
Valine-pyruvate aminotransferase, reversible | Pyruvate + L-valine ⇌ 3-methyl-2-oxobutanoate + L-alanine | cytosol | 2.6.1.66 | 940287.3.77.peg | -
Isoleucine Transaminase | 2-Oxoglutarate + L-isoleucine ⇌ 3-methyl-2-oxopentanoate + L-glutamate | cytosol | 2.6.1.42 | 940287.3.986_18.peg | -
2-oxoisovalerate dehydrogenase (acylating; 3-methyl-2-oxopentanoate) | 3-methyl-2-oxopentanoate + CoA + NAD+ → 2-methylbutanoyl-CoA(4-) + CO2 + NADH | cytosol | 1.2.1.25 | - | -
(S)-2-methylbutanoyl-CoA:oxygen 2,3-oxidoreductase | 2 2-methylbutanoyl-CoA(4-) + O2 → 2 2-methylcrotonoyl-CoA(4-) + 2 H2O | cytosol | 1.3.8.1 | YEPF_RS18685 | -
Leucine Transaminase | 2-Oxoglutarate + L-leucine ⇌ 4-methyl-2-oxopentanoate + L-glutamate | cytosol | 2.6.1.42, 2.6.1.6, 2.6.1.67 | 940287.3.986_18.peg | -
2-oxoisovalerate dehydrogenase (acylating; 4-methyl-2-oxopentaoate) | 4-methyl-2-oxopentanoate + CoA + NAD+ ⇌ CO2 + Isovaleryl-CoA + NADH | cytosol | 1.2.1.25 | - | -
3-Methylbutanoyl-CoA:(acceptor) 2,3-oxidoreductase | FAD + Isovaleryl-CoA ⇌ 3-methylbut-2-enoyl-CoA(4-) + FADH2 | cytosol | 1.3.8.4 | WP_005156400.1 | -
3 hydroxyisobutyrate dehydrogenase | 3-hydroxy-2-methylpropanoate + NAD+ → 2-methyl-3-oxopropanoate + H+ + NADH | cytosol | 1.1.1.31 | YEPF_RS13035 or YEPF_RS02005 | -
methylmalonate-semialdehyde dehydrogenase | 2-methyl-3-oxopropanoate + CoA + NAD+ → CO2 + NADH + Propanoyl-CoA | cytosol | 1.2.1.27 | YEPF_RS05385 | -
(2R,3S)-3-methylmalate:NAD+ oxidoreductase | D-erythro-3-Methylmalate + NAD+ → 2-Oxobutanoate + CO2 + NADH | cytosol | - | 940287.3.1503.peg | -
(S)-2-Aceto-2-hydroxybutanoate pyruvate-lyase (carboxylating) | 2-Oxobutanoate + Hydroxy ethyl Thiamin diphosphate ⇌ (S)-2-Aceto-2-hydroxybutanoate + Thiamine diphosphate | cytosol | 2.2.1.6 | 940287.3.1509_6.peg or 940287.3.1510_7.peg or 940287.3.2257_6.peg or 940287.3.2258_7.peg or 940287.3.984_6.peg or 940287.3.985_7.peg | -
(S)-2-Aceto-2-hydroxybutanoate isomerase | (S)-2-Aceto-2-hydroxybutanoate ⇌ (R)-3-Hydroxy-3-methyl-2-oxopentanoate | cytosol | 1.1.1.86, 5.4.99.3 | (YEPF_RS01420 or WP_005162681.1) or (WP_005162681.1 or YEPF_RS01420) | -
(R)-2,3-Dihydroxy-3-methylpentanoate:NADP+ oxidoreductase | (R)-2,3-Dihydroxy-3-methylpentanoate + NADP+ ⇌ (R)-3-Hydroxy-3-methyl-2-oxopentanoate + H+ + NADPH | cytosol | 1.1.1.86 | (YEPF_RS01420 or WP_005162681.1) or (YEPF_RS01420 or WP_005162681.1) | -
ketol-acid reductoisomerase (2-Acetolactate) | (S)-2-Aceto-2-hydroxybutanoate + H+ + NADPH ⇌ (R)-2,3-Dihydroxy-3-methylpentanoate + NADP+ | cytosol | 1.1.1.86 | 940287.3.993.peg | -
Dihydroxy-acid dehydratase (2,3-dihydroxy-3-methylpentanoate) | (R)-2,3-Dihydroxy-3-methylpentanoate → 3-methyl-2-oxopentanoate + H2O | cytosol | 4.2.1.9 | 940287.3.988.peg | -
pyruvatethiamin diphosphate acetaldehydetransferase | H+ + Pyruvate + Thiamine diphosphate → CO2 + Hydroxy ethyl Thiamin diphosphate | cytosol | 2.2.1.6 | YEPF_RS12775 or ((YEPF_RS07970 or YEPF_RS01375) and (YEPF_RS07975 or YEPF_RS01380 or WP_004388986.1 or YEPF_RS11395)) or YEPF_RS05455 or YEPF_RS08155 or WP_005157471.1 or YEPF_RS12775 | -
2-Acetolactate pyruvate-lyase (carboxylating) | (S)-2-Acetolactate + Thiamine diphosphate ⇌ Hydroxy ethyl Thiamin diphosphate + Pyruvate | cytosol | 2.2.1.6 | 940287.3.1509_6.peg or 940287.3.1510_7.peg or 940287.3.2257_6.peg or 940287.3.2258_7.peg or 940287.3.984_6.peg or 940287.3.985_7.peg | -
acetolactate synthase | H+ + 2 Pyruvate → (S)-2-Acetolactate + CO2 | cytosol | 2.2.1.6 | WP_005157471.1 | -
(S)-2-Acetolactate isomerase | (S)-2-Acetolactate ⇌ 2-Oxo-3-hydroxyisovalerate | cytosol | 5.4.99.3, 1.1.1.86 | 940287.3.993.peg | -
ketol-acid reductoisomerase (2,3-dihydroxy-3-methylbutanoate) | (R)-2,3-Dihydroxy-3-methylbutanoate + NADP+ ⇌ 2-Oxo-3-hydroxyisovalerate + H+ + NADPH | cytosol | 1.1.1.86 | 940287.3.993.peg | -
ketol-acid reductoisomerase (2,3-dihydroxy-3-methylbutanoate) | (R)-2,3-Dihydroxy-3-methylbutanoate + NADP+ ⇌ (S)-2-Acetolactate + H+ + NADPH | cytosol | 1.1.1.86 | 940287.3.993.peg | -
Lipoamide synthase | S-Acetyldihydrolipoamide + Thiamine diphosphate → Hydroxy ethyl Thiamin diphosphate + lipoamide | cytosol | 1.2.4.1 | YEPF_RS08155 | -
3-isopropylmalate dehydrogenase (EC 1.1.1.85) | 3-Carboxy-2-hydroxy-4-methylpentanoate + NAD+ ⇌ 3-Carboxy-4-methyl-2-oxopentanoate + H+ + NADH | cytosol | 1.1.1.85 | 940287.3.1503.peg | -
2-Oxo-4-methyl-3-carboxypentanoate decarboxylation | 3-Carboxy-4-methyl-2-oxopentanoate + H+ → 4-methyl-2-oxopentanoate + CO2 | cytosol | 1.1.1.85 | - | -
3-isopropylmalate dehydratase | 3-Carboxy-2-hydroxy-4-methylpentanoate ⇌ 2-Isopropylmaleate + H2O | cytosol | 4.2.1.33 | 940287.3.1501_16.peg or 940287.3.1502_15.peg | -
2-isopropylmalate hydratase | 2-Isopropylmaleate + H2O ⇌ 3-Carboxy-3-hydroxy-4-methylpentanoate | cytosol | 4.2.1.33 | 940287.3.1501_16.peg or 940287.3.1502_15.peg | -
2-Methylacetyl-CoA thiolase | 2-methylacetoacetyl-CoA(4-) + CoA → Acetyl-CoA + Propanoyl-CoA | cytosol | 2.3.1.16 | YEPF_RS13030 or YEPF_RS02000 | -
Methylmalonyl Coenzyme A Decarboxylase | H+ + (S)-methylmalonyl-CoA(5-) → CO2 + Propanoyl-CoA | cytosol | 4.1.1.9 | WP_005161631.1 or YEPF_RS10380 | -
(2R,3S)-2-methylmalyl-CoA hydro-lyase (2-methylfumaryl-CoA-forming) | L-erythro-3-Methylmalyl-CoA ⇌ H2O + H+ + Mesaconyl-CoA | cytosol | - | WP_005165875.1 or YEPF_RS02005 or YEPF_RS13035 | -
methylmalonate-semialdehyde dehydrogenase (propanol) | CoA + NAD+ + Propanal → H+ + NADH + Propanoyl-CoA | cytosol | 1.2.1.27 | YEPF_RS16235 | -
methylmalonate-semialdehyde dehydrogenase (malonic semialdehyde) | CoA + 3-oxopropanoate + NAD+ → Acetyl-CoA + CO2 + NADH | cytosol | 1.2.1.27 | YEPF_RS05385 | -

Genes: YEPF_RS01420, WP_005162681.1, 940287.3.1504.peg, 940287.3.1509_6.peg, 940287.3.1510_7.peg, 940287.3.2257_6.peg, 940287.3.2258_7.peg, 940287.3.984_6.peg, 940287.3.985_7.peg, WP_005157471.1, YEPF_RS12775, YEPF_RS07970, YEPF_RS01375, YEPF_RS07975, YEPF_RS01380, WP_004388986.1, YEPF_RS11395, YEPF_RS05455, YEPF_RS08155, YEPF_RS18685, WP_005156400.1, WP_005157106.1, 940287.3.993.peg, YEPF_RS13475, WP_005159262.1, 940287.3.988.peg, YEPF_RS13035, YEPF_RS02005, 940287.3.986_18.peg, 940287.3.1503.peg, 940287.3.1501_16.peg, 940287.3.1502_15.peg, YEPF_RS13030, YEPF_RS02000, WP_005161631.1, YEPF_RS10380, WP_005165875.1, YEPF_RS05385, YEPF_RS16235, 940287.3.77.peg